RA8 (SystemsBioinformatics/pub-data): L-ascorbate biosynthesis I (L-galactose pathway)
Organism: Pseudomonas putida KT2440
4 reactions and 5 genes.

1. L-galactose-1-phosphate phosphatase, EC 3.1.3.93
   beta-L-galactose 1-phosphate + H2O -> L-Galactose + phosphate  (system)
   Genes: PP_3157

2. GDP-D-mannose pyrophosphorylase;mannose-1-phosphate-guanyltransferase;mannose-1-phosphate guanylyltransferase, EC 2.7.7.13
   GTP + alpha-D-mannose 1-phosphate + H+ -> GDP-alpha-D-mannose + diphosphate  (system)
   Genes: PP_1277 or PP_1776

3. phosphomannomutase;phosphomannose mutase, EC 5.4.2.8
   alpha-D-mannose 1-phosphate <-> D-mannose-6-phosphate  (system)
   Genes: PP_1777 or PP_5288

4. mannose-6-phosphate isomerase;phosphomannose isomerase, EC 5.3.1.8
   D-mannose-6-phosphate <-> beta-D-fructofuranose 6-phosphate  (system)
   Genes: PP_1277 or PP_1776